# Alanine, aspartate and glutamate metabolism - Aminobacter sp. Y103A
KEGG pathway amis00250
Organism: Aminobacter sp. Y103A (Prokaryotes > Bacteria > Alphaproteobacteria > Aminobacter)
Genes are placed on KEGG's reference pathway by orthology. The organism may not use every step.
Class: Metabolism > Amino acid metabolism

GABA (gamma-Aminobutyrate) shunt (module M00027, partly present):
(1) L-Glutamate => 4-Aminobutanoate. Reaction R00261. No gene is listed for this step.
(2) 4-Aminobutanoate <=> Succinate semialdehyde. 4-Aminobutanoate + 2-Oxoglutarate <=> Succinate semialdehyde + L-Glutamate (R01648, EC 2.6.1.19). Catalysed by 4-aminobutyrate aminotransferase: Amn_03070; 4-aminobutyrate aminotransferase / (S)-3-amino-2-methylpropionate transaminase / 5-aminovalerate transaminase: Amn_23040. Alternatively: 4-Aminobutanoate + Pyruvate <=> Succinate semialdehyde + L-Alanine (R10178, EC 2.6.1.96). Catalysed by 4-aminobutyrate---pyruvate transaminase: Amn_02240.
(3) Succinate semialdehyde => Succinate. Succinate semialdehyde + NAD+ + H2O <=> Succinate + NADH + H+ (R00713, EC 1.2.1.16). Catalysed by succinate-semialdehyde dehydrogenase / glutarate-semialdehyde dehydrogenase: Amn_02210, Amn_10100, Amn_11520, Amn_23030, Amn_24870, Amn_33580, Amn_pa01680, Amn_pb01170. Alternatively: Succinate semialdehyde + NADP+ + H2O <=> Succinate + NADPH + H+ (R00714, EC 1.2.1.16, 1.2.1.79). Catalysed by succinate-semialdehyde dehydrogenase / glutarate-semialdehyde dehydrogenase: Amn_02210, Amn_10100, Amn_11520, Amn_23030, Amn_24870, Amn_33580, Amn_pa01680, Amn_pb01170.

Further reactions:
- L-Glutamate <=> Ammonia + 2-Oxoglutarate. L-Glutamate + NAD+ + H2O <=> 2-Oxoglutarate + Ammonia + NADH + H+ (R00243, EC 1.4.1.2). Catalysed by glutamate dehydrogenase: Amn_50910.
- L-Glutamate <=> Ammonia + 2-Oxoglutarate. L-Glutamate + NADP+ + H2O <=> 2-Oxoglutarate + Ammonia + NADPH + H+ (R00248, EC 1.4.1.13, 1.4.1.4). Catalysed by glutamate dehydrogenase (NADP+): Amn_53100; glutamate synthase (NADPH) large chain: Amn_43160; glutamate synthase (NADPH) small chain: Amn_43150.
- L-Glutamine + 2-Oxoglutarate => L-Glutamate. 2 L-Glutamate + NADP+ <=> L-Glutamine + 2-Oxoglutarate + NADPH + H+ (R00114, EC 1.4.1.13). Catalysed by glutamate synthase (NADPH) large chain: Amn_43160; glutamate synthase (NADPH) small chain: Amn_43150.
- L-Glutamate => L-Glutamine. ATP + L-Glutamate + Ammonia <=> ADP + Orthophosphate + L-Glutamine (R00253, EC 6.3.1.2). Catalysed by glutamine synthetase: Amn_14120, Amn_26870, Amn_26920, Amn_43640, Amn_44220.
- L-Glutamine => Ammonia + L-Glutamate. L-Glutamine + H2O <=> L-Glutamate + Ammonia (R00256, EC 3.5.1.2, 6.3.5.5). Catalysed by glutaminase: Amn_31230; carbamoyl-phosphate synthase large subunit: Amn_38890; carbamoyl-phosphate synthase small subunit: Amn_38690; phosphoribosylformylglycinamidine synthase subunit PurQ / glutaminase: Amn_25490.
- L-Glutamine => Carbamoyl phosphate. 2 ATP + L-Glutamine + HCO3- + H2O <=> 2 ADP + Orthophosphate + L-Glutamate + Carbamoyl phosphate (R00575, EC 6.3.5.5). Catalysed by carbamoyl-phosphate synthase large subunit: Amn_38890; carbamoyl-phosphate synthase small subunit: Amn_38690.
- L-Glutamine => D-Glucosamine 6-phosphate. L-Glutamine + D-Fructose 6-phosphate <=> L-Glutamate + D-Glucosamine 6-phosphate (R00768, EC 2.6.1.16). Catalysed by glutamine---fructose-6-phosphate transaminase (isomerizing): Amn_03230, Amn_13230, Amn_27420.
- L-Glutamine => 5-Phosphoribosylamine. 5-Phosphoribosylamine + Diphosphate + L-Glutamate <=> L-Glutamine + 5-Phospho-alpha-D-ribose 1-diphosphate + H2O (R01072, EC 2.4.2.14). Catalysed by amidophosphoribosyltransferase: Amn_19270.
- (S)-1-Pyrroline-5-carboxylate <=> L-Glutamate. (S)-1-Pyrroline-5-carboxylate + NAD+ + 2 H2O <=> L-Glutamate + NADH + H+ (R00707, EC 1.2.1.88). Catalysed by RHH-type transcriptional regulator, proline utilization regulon repressor / proline dehydrogenase / delta 1-pyrroline-5-carboxylate dehydrogenase: Amn_33540.
- (S)-1-Pyrroline-5-carboxylate <=> L-Glutamate. (S)-1-Pyrroline-5-carboxylate + NADP+ + 2 H2O <=> L-Glutamate + NADPH + H+ (R00708, EC 1.2.1.88). Catalysed by RHH-type transcriptional regulator, proline utilization regulon repressor / proline dehydrogenase / delta 1-pyrroline-5-carboxylate dehydrogenase: Amn_33540.
- Pyruvate => L-Alanine. L-Alanine + NAD+ + H2O <=> Pyruvate + Ammonia + NADH + H+ (R00396, EC 1.4.1.1). Catalysed by alanine dehydrogenase: Amn_29650.
- L-Alanine => Pyruvate. L-Alanine + Glyoxylate <=> Pyruvate + Glycine (R00369, EC 2.6.1.44). Catalysed by alanine-glyoxylate transaminase / serine-glyoxylate transaminase / serine-pyruvate transaminase: Amn_pa02860.
- L-Aspartate <=> Oxaloacetate. L-Aspartate + 2-Oxoglutarate <=> Oxaloacetate + L-Glutamate (R00355, EC 2.6.1.1). Catalysed by aspartate aminotransferase: Amn_01590, Amn_10690, Amn_39000, Amn_42800; aspartate aminotransferase: Amn_pa01570.
- L-Aspartate => Oxaloacetate. L-Aspartate + H2O + Oxygen <=> Oxaloacetate + Ammonia + Hydrogen peroxide (R00357, EC 1.4.3.16). Catalysed by L-aspartate oxidase: Amn_10300, Amn_24780.
- L-Aspartate => Fumarate. L-Aspartate <=> Fumarate + Ammonia (R00490, EC 4.3.1.1). Catalysed by aspartate ammonia-lyase: Amn_pb00100.
- L-Aspartate <=> L-Asparagine. ATP + L-Aspartate + L-Glutamine + H2O <=> AMP + Diphosphate + L-Asparagine + L-Glutamate (R00578, EC 6.3.5.4). Catalysed by asparagine synthase (glutamine-hydrolysing): Amn_03620, Amn_10730, Amn_37350, Amn_pc01190.
- L-Aspartate => N6-(1,2-Dicarboxyethyl)-AMP. GTP + IMP + L-Aspartate <=> GDP + Orthophosphate + N6-(1,2-Dicarboxyethyl)-AMP (R01135, EC 6.3.4.4). Catalysed by adenylosuccinate synthase: Amn_49670.
- N6-(1,2-Dicarboxyethyl)-AMP => Fumarate. N6-(1,2-Dicarboxyethyl)-AMP <=> Fumarate + AMP (R01083, EC 4.3.2.2). Catalysed by adenylosuccinate lyase: Amn_32800.
- L-Aspartate => N-Carbamoyl-L-aspartate. Carbamoyl phosphate + L-Aspartate <=> Orthophosphate + N-Carbamoyl-L-aspartate (R01397, EC 2.1.3.2). Catalysed by aspartate carbamoyltransferase catalytic subunit: Amn_26010.
- L-Aspartate => N-(L-Arginino)succinate. ATP + L-Citrulline + L-Aspartate <=> AMP + Diphosphate + N-(L-Arginino)succinate (R01954, EC 6.3.4.5). Catalysed by argininosuccinate synthase: Amn_53960.
- N-(L-Arginino)succinate => Fumarate. N-(L-Arginino)succinate <=> Fumarate + L-Arginine (R01086, EC 4.3.2.1). Catalysed by argininosuccinate lyase: Amn_46060, Amn_pa02210.
